EMBL GEMs Halomonas xinjiangensis TRM 0175: Fatty Acid Degradation
Organism: Halomonas xinjiangensis TRM 0175
3 reactions and 5 genes.
The model file names no subsystems; reactions are grouped by the subsystem or pathway that their identifiers have in BiGG, VMH, KEGG or MetaCyc, so a group may be only a fragment of its pathway.

reaction | equation | compartment | EC | gene rule | PMID
Acyl-CoA dehydrogenase (butanoyl-CoA) | Crotonoyl-CoA + H+ + NADH => Butanoyl-CoA + NAD+ | cytosol | 1.3.99.2 | WP_043526313.1 or WP_043532038.1 | -
Acyl-CoA dehydrogenase (hexanoyl-CoA) | H+ + Trans-Hex-2-enoyl-CoA + NADH => Hexanoyl-CoA (n-C6:0CoA) + NAD+ | cytosol | 1.3.1.44 | WP_043526313.1 or WP_043526945.1 or WP_043532038.1 | -
Fatty acid  CoA ligase  tetradecanoate | ATP + CoA + Tetradecanoate (n-C14:0) => AMP + Diphosphate + Tetradecanoyl-CoA (n-C14:0CoA) | cytosol | - | WP_043532077.1 or WP_081948818.1 | -